Pantoea.dispersa_10_model (LanCong07/maize): Transport, Inner Membrane
Organism: Pantoea dispersa
30 reactions and 8 genes.
The model file names no subsystems; reactions are grouped by the subsystem or pathway that their identifiers have in BiGG, VMH, KEGG or MetaCyc, so a group may be only a fragment of its pathway.

reaction | equation | compartment | EC | gene rule | PMID
Acetaldehyde reversible transport (periplasm) | Acetaldehyde [periplasm] <-> Acetaldehyde [cytosol] | several | - | none (spontaneous) | -
D-alanyl-D-alanine (DalaDala) transport via ABC system (periplasm) | D-Alanyl-D-alanine [periplasm] + ATP [cytosol] + H2O [cytosol] -> ADP [cytosol] + D-Alanyl-D-alanine [cytosol] + H+ [cytosol] + Phosphate [cytosol] | several | - | bin2_SPAdes_re_assembly_contigs_fa_72 | -
L-alanine transport in via proton symport (periplasm) | L-Alanine [periplasm] + H+ [periplasm] -> L-Alanine [cytosol] + H+ [cytosol] | several | - | bin2_SPAdes_re_assembly_contigs_fa_55 | -
Arginine/agmatine antiport (periplasm) | Agmatine [cytosol] + L-Arginine [periplasm] <-> Agmatine [periplasm] + L-Arginine [cytosol] | several | - | - | -
Beta-alanine transport in via proton symport (periplasm) | Beta-Alanine [periplasm] + H+ [periplasm] -> Beta-Alanine [cytosol] + H+ [cytosol] | several | - | bin2_SPAdes_re_assembly_contigs_fa_55 or bin2_SPAdes_re_assembly_contigs_fa_66 | -
L-Cysteinylglycine (Cys-Gly) transport via ABC system (periplasm) | ATP [cytosol] + Cys Gly [periplasm] + H2O [cytosol] -> ADP [cytosol] + Cys Gly [cytosol] + H+ [cytosol] + Phosphate [cytosol] | several | - | bin2_SPAdes_re_assembly_contigs_fa_72 | -
Choline transport via proton symport (periplasm) | Choline [periplasm] + H+ [periplasm] -> Choline [cytosol] + H+ [cytosol] | several | - | bin2_SPAdes_re_assembly_contigs_fa_19 | -
CO2 transporter via diffusion (periplasm) | CO2 [periplasm] <-> CO2 [cytosol] | several | - | none (spontaneous) | -
D-alanine transport in via proton symport (periplasm) | D-Alanine [periplasm] + H+ [periplasm] -> D-Alanine [cytosol] + H+ [cytosol] | several | - | bin2_SPAdes_re_assembly_contigs_fa_55 | -
D-serine transport in via proton symport (periplasm) | H+ [periplasm] + D-Serine [periplasm] -> H+ [cytosol] + D-Serine [cytosol] | several | - | bin2_SPAdes_re_assembly_contigs_fa_55 | -
Ethanol reversible transport via diffusion (periplasm) | Ethanol [periplasm] <-> Ethanol [cytosol] | several | - | none (spontaneous) | -
Iron (II) transport via ABC system (GTP) (periplasm) | Fe2+ [periplasm] + GTP [cytosol] + H2O [cytosol] -> Fe2+ [cytosol] + GDP [cytosol] + H+ [cytosol] + Phosphate [cytosol] | several | - | - | -
Formate transport via diffusion (cytoplasm to periplasm) | Formate [cytosol] -> Formate [periplasm] | several | - | - | -
D-galactose transport via ABC system (periplasm) | ATP [cytosol] + D-Galactose [periplasm] + H2O [cytosol] -> ADP [cytosol] + D-Galactose [cytosol] + H+ [cytosol] + Phosphate [cytosol] | several | 3.6.3.17 | bin2_SPAdes_re_assembly_contigs_fa_68 | -
D-glucose transport via ABC system (periplasm) | ATP [cytosol] + D-Glucose [periplasm] + H2O [cytosol] -> ADP [cytosol] + D-Glucose [cytosol] + H+ [cytosol] + Phosphate [cytosol] | several | 3.6.3.17 | bin2_SPAdes_re_assembly_contigs_fa_68 | -
H2O transport via diffusion (periplasm) | H2O [periplasm] <-> H2O [cytosol] | several | - | none (spontaneous) | -
Nickel transport out via antiport (periplasm) | H+ [periplasm] + Potassium [periplasm] + Nickel [cytosol] -> H+ [cytosol] + Potassium [cytosol] + Nickel [periplasm] | several | - | - | -
L-Prolinylglycine (Pro-Gly) transport via ABC system (periplasm) | ATP [cytosol] + H2O [cytosol] + L-Prolinylglycine [periplasm] -> ADP [cytosol] + H+ [cytosol] + Phosphate [cytosol] + L-Prolinylglycine [cytosol] | several | - | bin2_SPAdes_re_assembly_contigs_fa_72 | -
R 3 Hydroxy acid transport diffusion C101   periplasm | 3 Hydroxy 4Z decenic acid [periplasm] <-> 3 Hydroxy 4Z decenic acid [cytosol] | several | - | - | -
D-ribose transport via ABC system (periplasm) | ATP [cytosol] + H2O [cytosol] + D-Ribose [periplasm] -> ADP [cytosol] + H+ [cytosol] + Phosphate [cytosol] + D-Ribose [cytosol] | several | 3.6.3.17 | bin2_SPAdes_re_assembly_contigs_fa_69 | -
4-aminobutyrate transport in via proton symport (periplasm) | 4-Aminobutanoate [periplasm] + H+ [periplasm] -> 4-Aminobutanoate [cytosol] + H+ [cytosol] | several | - | bin2_SPAdes_re_assembly_contigs_fa_66 | -
4-aminobutyrate/glutamate antiport (periplasm) | 4-Aminobutanoate [cytosol] + L-Glutamate [periplasm] <-> 4-Aminobutanoate [periplasm] + L-Glutamate [cytosol] | several | - | - | -
Citrate transport out via proton antiport (periplasm) | Citrate [cytosol] + H+ [periplasm] -> Citrate [periplasm] + H+ [cytosol] | several | - | - | -
Citrate proton symport periplasm | Citrate [periplasm] + H+ [periplasm] -> Citrate [cytosol] + H+ [cytosol] | several | - | bin2_SPAdes_re_assembly_contigs_fa_102 | -
Glycine transport in via proton symport (periplasm) | Glycine [periplasm] + H+ [periplasm] -> Glycine [cytosol] + H+ [cytosol] | several | - | bin2_SPAdes_re_assembly_contigs_fa_55 | -
Glycine transport via facillitated diffusion | Glycine [cytosol] <-> Glycine [periplasm] | several | - | - | -
Glutathione export via ABC system (cytoplasm to periplasm) | ATP [cytosol] + Reduced glutathione [cytosol] + H2O [cytosol] -> ADP [cytosol] + Reduced glutathione [periplasm] + H+ [cytosol] + Phosphate [cytosol] | several | - | - | -
Reduced glutathione via ABC system (periplasm) | ATP [cytosol] + Reduced glutathione [periplasm] + H2O [cytosol] -> ADP [cytosol] + Reduced glutathione [cytosol] + H+ [cytosol] + Phosphate [cytosol] | several | - | bin2_SPAdes_re_assembly_contigs_fa_39 | -
Uracil transport in via proton symport (periplasm) | H+ [periplasm] + Uracil [periplasm] -> H+ [cytosol] + Uracil [cytosol] | several | - | bin2_SPAdes_re_assembly_contigs_fa_55 | -
Uracil export via facillitated diffusion (periplasm) | Uracil [cytosol] -> Uracil [periplasm] | several | - | - | -

Genes: bin2_SPAdes_re_assembly_contigs_fa_66, bin2_SPAdes_re_assembly_contigs_fa_72, bin2_SPAdes_re_assembly_contigs_fa_55, bin2_SPAdes_re_assembly_contigs_fa_19, bin2_SPAdes_re_assembly_contigs_fa_102, bin2_SPAdes_re_assembly_contigs_fa_68, bin2_SPAdes_re_assembly_contigs_fa_39, bin2_SPAdes_re_assembly_contigs_fa_69